Butanoate metabolism in Sarcina nov ERR1203922
Subsystem of AGORA2 Sarcina nov ERR1203922, a genome-scale metabolic model of Sarcina nov ERR1203922, version 2.01. It holds 4 reactions and 5 genes.

1. 4-Hydroxybutanoate:NAD+ oxidoreductase, EC 1.1.1.61
   4-Hydroxybutanoate + NAD+ ⇌ H+ + NADH + Succinic semialdehyde  (cytosol)
   Genes: ERR1203922.contigs.RAST.CDS.607

2. acyl-CoA dehydrogenase (butanoyl-CoA), EC 1.3.8.1
   crotonoyl-CoA(4-) + H+ + NADH ⇌ Butanoyl-CoA + NAD+  (cytosol)
   Genes: ERR1203922.contigs.RAST.CDS.53 or ERR1203922.contigs.RAST.CDS.987

3. Butyrate kinase, reversible, EC 2.7.2.7
   ATP + Butyrate ⇌ ADP + Butanoyl phosphate  (cytosol)
   Genes: ERR1203922.contigs.RAST.CDS.1034

4. acetoacetyl-CoA reductase reversible
   Acetoacetyl-CoA + H+ + NADPH → (S)-3-hydroxybutanoyl-CoA(4-) + NADP+  (cytosol)
   Genes: ERR1203922.contigs.RAST.CDS.984

Genes: ERR1203922.contigs.RAST.CDS.607, ERR1203922.contigs.RAST.CDS.53, ERR1203922.contigs.RAST.CDS.987, ERR1203922.contigs.RAST.CDS.1034, ERR1203922.contigs.RAST.CDS.984